A KEGG organism pathway
Organism: Paraburkholderia tropica (Prokaryotes > Bacteria > Betaproteobacteria > Paraburkholderia)
Projected from a reference pathway through KEGG orthologs, so not all of it need apply to this organism.
Only part of this genome's gene assignments is listed here. (part 2 of 10)

Reaction sequence 6
6) D-Ribose 5-phosphate + D-Xylulose 5-phosphate <=> Sedoheptulose 7-phosphate + D-Glyceraldehyde 3-phosphate. Sedoheptulose 7-phosphate + D-Glyceraldehyde 3-phosphate <=> D-Ribose 5-phosphate + D-Xylulose 5-phosphate (R01641, EC 2.2.1.1). Catalysed by transketolase: tkt (G5S35_01845), G5S35_24955, G5S35_24960, tkt (G5S35_28735), G5S35_38240, G5S35_38245.
7) Sedoheptulose 7-phosphate + D-Glyceraldehyde 3-phosphate <=> D-Erythrose 4-phosphate + D-Fructose 6-phosphate (R08575, EC 2.2.1.2). Catalysed by transaldolase: tal (G5S35_04275).
8) D-Erythrose 4-phosphate + D-Xylulose 5-phosphate <=> D-Fructose 6-phosphate + D-Glyceraldehyde 3-phosphate. D-Fructose 6-phosphate + D-Glyceraldehyde 3-phosphate <=> D-Erythrose 4-phosphate + D-Xylulose 5-phosphate (R01067, EC 2.2.1.1). Catalysed by transketolase: tkt, G5S35_24955, G5S35_24960, G5S35_38240, G5S35_38245.
9) D-Fructose 6-phosphate <=> alpha-D-Glucose 6-phosphate. alpha-D-Glucose 6-phosphate <=> D-Fructose 6-phosphate (R13199, EC 5.3.1.9). Catalysed by glucose-6-phosphate isomerase: pgi (G5S35_07375); glucose-6-phosphate isomerase, archaeal: G5S35_25245.
10) alpha-D-Glucose 6-phosphate <=> beta-D-Glucose 6-phosphate (R02739, EC 5.3.1.9). Catalysed by glucose-6-phosphate isomerase: pgi; glucose-6-phosphate isomerase, archaeal: G5S35_25245.

Reaction sequence 7
1) Pyruvate <=> (S)-2-Acetolactate. (S)-2-Acetolactate + CO2 <=> 2 Pyruvate (R00226, EC 2.2.1.6). Catalysed by acetolactate synthase I/II/III large subunit: G5S35_04370, G5S35_04760, G5S35_14360, G5S35_28085, G5S35_30275, G5S35_32845; acetolactate synthase I/III small subunit: ilvN (G5S35_04765).
2) (S)-2-Acetolactate <=> 3-Hydroxy-3-methyl-2-oxobutanoic acid (R05071, EC 1.1.1.86). Catalysed by ketol-acid reductoisomerase: ilvC (G5S35_04770).
3) 3-Hydroxy-3-methyl-2-oxobutanoic acid => (R)-2,3-Dihydroxy-3-methylbutanoate. (R)-2,3-Dihydroxy-3-methylbutanoate + NADP+ <=> 3-Hydroxy-3-methyl-2-oxobutanoic acid + NADPH + H+ (R04440, EC 1.1.1.86). Catalysed by ketol-acid reductoisomerase: ilvC.
  Alternative to steps 2-3: (S)-2-Acetolactate => (R)-2,3-Dihydroxy-3-methylbutanoate. (R)-2,3-Dihydroxy-3-methylbutanoate + NADP+ <=> (S)-2-Acetolactate + NADPH + H+ (R04439, EC 1.1.1.86). Catalysed by ketol-acid reductoisomerase: ilvC.
4) (R)-2,3-Dihydroxy-3-methylbutanoate <=> 3-Methyl-2-oxobutanoic acid. (R)-2,3-Dihydroxy-3-methylbutanoate <=> 3-Methyl-2-oxobutanoic acid + H2O (R04441, EC 4.2.1.9). Catalysed by dihydroxy-acid dehydratase: ilvD (G5S35_03440), ilvD (G5S35_34355).
5) 3-Methyl-2-oxobutanoic acid <=> L-Valine. L-Valine + 2-Oxoglutarate <=> 3-Methyl-2-oxobutanoic acid + L-Glutamate (R01214, EC 2.6.1.42). Catalysed by branched-chain amino acid aminotransferase: G5S35_28795.
6) New starting compound: 2-Oxobutanoate <=> (S)-2-Aceto-2-hydroxybutanoate. Pyruvate + 2-Oxobutanoate <=> (S)-2-Aceto-2-hydroxybutanoate + CO2 (R08648, EC 2.2.1.6). Catalysed by acetolactate synthase I/II/III large subunit: G5S35_04370, G5S35_04760, G5S35_14360, G5S35_28085, G5S35_30275, G5S35_32845; acetolactate synthase I/III small subunit: ilvN.
7) (S)-2-Aceto-2-hydroxybutanoate <=> (R)-3-Hydroxy-3-methyl-2-oxopentanoate (R05069, EC 1.1.1.86). Catalysed by ketol-acid reductoisomerase: ilvC.
8) (R)-3-Hydroxy-3-methyl-2-oxopentanoate => (R)-2,3-Dihydroxy-3-methylpentanoate. (R)-2,3-Dihydroxy-3-methylpentanoate + NADP+ <=> (R)-3-Hydroxy-3-methyl-2-oxopentanoate + NADPH + H+ (R05068, EC 1.1.1.86). Catalysed by ketol-acid reductoisomerase: ilvC.
9) (R)-2,3-Dihydroxy-3-methylpentanoate <=> (S)-3-Methyl-2-oxopentanoic acid. (R)-2,3-Dihydroxy-3-methylpentanoate <=> (S)-3-Methyl-2-oxopentanoic acid + H2O (R05070, EC 4.2.1.9). Catalysed by dihydroxy-acid dehydratase: ilvD.
10) (S)-3-Methyl-2-oxopentanoic acid <=> L-Isoleucine. L-Isoleucine + 2-Oxoglutarate <=> (S)-3-Methyl-2-oxopentanoic acid + L-Glutamate (R02199, EC 2.6.1.42). Catalysed by branched-chain amino acid aminotransferase: G5S35_28795.

Reaction sequence 8
1) L-Glutamate <=> L-Glutamyl-tRNA(Glu). tRNA(Glu) + L-Glutamate + ATP <=> L-Glutamyl-tRNA(Glu) + Diphosphate + AMP (R05578, EC 6.1.1.17). Catalysed by glutamyl-tRNA synthetase: G5S35_06265.
2) L-Glutamyl-tRNA(Glu) <=> (S)-4-Amino-5-oxopentanoate. L-Glutamyl-tRNA(Glu) + NADPH + H+ <=> (S)-4-Amino-5-oxopentanoate + tRNA(Glu) + NADP+ (R04109, EC 1.2.1.70). Catalysed by glutamyl-tRNA reductase: G5S35_12850.
3) (S)-4-Amino-5-oxopentanoate <=> 5-Aminolevulinate. 5-Aminolevulinate <=> (S)-4-Amino-5-oxopentanoate (R02272, EC 5.4.3.8). Catalysed by glutamate-1-semialdehyde 2,1-aminomutase: hemL (G5S35_10965), G5S35_20365.
4) 5-Aminolevulinate <=> Porphobilinogen. 2 5-Aminolevulinate <=> Porphobilinogen + 2 H2O (R00036, EC 4.2.1.24). Catalysed by porphobilinogen synthase: hemB (G5S35_13260).
5) Porphobilinogen <=> Hydroxymethylbilane. 4 Porphobilinogen + H2O <=> Hydroxymethylbilane + 4 Ammonia (R00084, EC 2.5.1.61). Catalysed by hydroxymethylbilane synthase: hemC (G5S35_03670).
6) Hydroxymethylbilane <=> Uroporphyrinogen III. Hydroxymethylbilane <=> Uroporphyrinogen III + H2O (R03165, EC 4.2.1.75). Catalysed by uroporphyrinogen III methyltransferase / synthase: hemDX (G5S35_03675).
7) Uroporphyrinogen III <=> Coproporphyrinogen III. Uroporphyrinogen III <=> Coproporphyrinogen III + 4 CO2 (R03197, EC 4.1.1.37). Catalysed by uroporphyrinogen decarboxylase: G5S35_14380.
8) Coproporphyrinogen III <=> Protoporphyrinogen IX. Coproporphyrinogen III + Oxygen <=> Protoporphyrinogen IX + 2 CO2 + 2 H2O (R03220, EC 1.3.3.3). Catalysed by coproporphyrinogen III oxidase: hemF (G5S35_04565). Alternatively: Coproporphyrinogen III + 2 S-Adenosyl-L-methionine <=> Protoporphyrinogen IX + 2 CO2 + 2 L-Methionine + 2 5'-Deoxyadenosine (R06895, EC 1.3.98.3). Catalysed by oxygen-independent coproporphyrinogen III oxidase: hemN (G5S35_11080).
9) Protoporphyrinogen IX <=> Protoporphyrin. Protoporphyrinogen IX + 3 Acceptor <=> Protoporphyrin + 3 Reduced acceptor (R12605, EC 1.3.99.-). Catalysed by protoporphyrinogen IX oxidase: G5S35_01900.
10) Protoporphyrin <=> Heme. Protoporphyrin + Fe2+ <=> Heme + 2 H+ (R00310, EC 4.98.1.1). Catalysed by protoporphyrin/coproporphyrin ferrochelatase: G5S35_02435.

Reaction sequence 9
1) 5-Phospho-alpha-D-ribose 1-diphosphate <=> 1-(5-Phospho-D-ribosyl)-ATP. 1-(5-Phospho-D-ribosyl)-ATP + Diphosphate <=> ATP + 5-Phospho-alpha-D-ribose 1-diphosphate (R01071, EC 2.4.2.17). Catalysed by ATP phosphoribosyltransferase: G5S35_13045; ATP phosphoribosyltransferase regulatory subunit: G5S35_06095.
2) 1-(5-Phospho-D-ribosyl)-ATP <=> Phosphoribosyl-AMP. 1-(5-Phospho-D-ribosyl)-ATP + H2O <=> Phosphoribosyl-AMP + Diphosphate (R04035, EC 3.6.1.31). Catalysed by phosphoribosyl-ATP pyrophosphohydrolase: G5S35_13005.
3) Phosphoribosyl-AMP <=> 5-(5-Phospho-D-ribosylaminoformimino)-1-(5-phosphoribosyl)-imidazole-4-carboxamide. Phosphoribosyl-AMP + H2O <=> 5-(5-Phospho-D-ribosylaminoformimino)-1-(5-phosphoribosyl)-imidazole-4-carboxamide (R04037, EC 3.5.4.19). Catalysed by phosphoribosyl-AMP cyclohydrolase: hisI (G5S35_13010).
4) 5-(5-Phospho-D-ribosylaminoformimino)-1-(5-phosphoribosyl)-imidazole-4-carboxamide <=> N-(5'-Phospho-D-1'-ribulosylformimino)-5-amino-1-(5''-phospho-D-ribosyl)-4-imidazolecarboxamide (R04640, EC 5.3.1.16). Catalysed by phosphoribosylformimino-5-aminoimidazole carboxamide ribotide isomerase: hisA (G5S35_13020).
5) N-(5'-Phospho-D-1'-ribulosylformimino)-5-amino-1-(5''-phospho-D-ribosyl)-4-imidazolecarboxamide <=> D-erythro-1-(Imidazol-4-yl)glycerol 3-phosphate. N-(5'-Phospho-D-1'-ribulosylformimino)-5-amino-1-(5''-phospho-D-ribosyl)-4-imidazolecarboxamide + L-Glutamine <=> D-erythro-1-(Imidazol-4-yl)glycerol 3-phosphate + 1-(5'-Phosphoribosyl)-5-amino-4-imidazolecarboxamide + L-Glutamate (R04558, EC 4.3.2.10). Catalysed by imidazole glycerol-phosphate synthase subunit HisF: hisF (G5S35_13015); imidazole glycerol-phosphate synthase subunit HisH: hisH (G5S35_13025).
6) D-erythro-1-(Imidazol-4-yl)glycerol 3-phosphate <=> 3-(Imidazol-4-yl)-2-oxopropyl phosphate. D-erythro-1-(Imidazol-4-yl)glycerol 3-phosphate <=> 3-(Imidazol-4-yl)-2-oxopropyl phosphate + H2O (R03457, EC 4.2.1.19). Catalysed by imidazoleglycerol-phosphate dehydratase: hisB (G5S35_13030).
7) 3-(Imidazol-4-yl)-2-oxopropyl phosphate <=> L-Histidinol phosphate. L-Histidinol phosphate + 2-Oxoglutarate <=> 3-(Imidazol-4-yl)-2-oxopropyl phosphate + L-Glutamate (R03243, EC 2.6.1.9). Catalysed by histidinol-phosphate aminotransferase: G5S35_01460, G5S35_10470, G5S35_13035.
8) L-Histidinol phosphate <=> L-Histidinol. L-Histidinol phosphate + H2O <=> L-Histidinol + Orthophosphate (R03013, EC 3.1.3.15). Catalysed by histidinol-phosphatase: hisN (G5S35_16370).
9) L-Histidinol <=> L-Histidinal. L-Histidinol + NAD+ <=> L-Histidinal + NADH + H+ (R03012, EC 1.1.1.23). Catalysed by histidinol dehydrogenase: hisD (G5S35_13040).
10) L-Histidinal <=> L-Histidine. L-Histidinal + H2O + NAD+ <=> L-Histidine + NADH + H+ (R01163, EC 1.1.1.23). Catalysed by histidinol dehydrogenase: hisD.

Reaction sequence 10
1) L-Aspartate <=> 4-Phospho-L-aspartate. ATP + L-Aspartate <=> ADP + 4-Phospho-L-aspartate (R00480, EC 2.7.2.4). Catalysed by aspartate kinase: G5S35_06215.
2) 4-Phospho-L-aspartate <=> L-Aspartate 4-semialdehyde. L-Aspartate 4-semialdehyde + Orthophosphate + NADP+ <=> 4-Phospho-L-aspartate + NADPH + H+ (R02291, EC 1.2.1.11). Catalysed by aspartate-semialdehyde dehydrogenase: asd (G5S35_22050), asd (G5S35_38080).
3) L-Aspartate 4-semialdehyde <=> (2S,4S)-4-Hydroxy-2,3,4,5-tetrahydrodipicolinate. L-Aspartate 4-semialdehyde + Pyruvate <=> (2S,4S)-4-Hydroxy-2,3,4,5-tetrahydrodipicolinate + H2O (R10147, EC 4.3.3.7). Catalysed by 4-hydroxy-tetrahydrodipicolinate synthase: G5S35_06010, G5S35_18100, dapA (G5S35_19325), G5S35_22935, G5S35_28915.
4) (2S,4S)-4-Hydroxy-2,3,4,5-tetrahydrodipicolinate <=> 2,3,4,5-Tetrahydrodipicolinate. 2,3,4,5-Tetrahydrodipicolinate + NAD+ + H2O <=> (2S,4S)-4-Hydroxy-2,3,4,5-tetrahydrodipicolinate + NADH + H+ (R04198, EC 1.17.1.8). Catalysed by 4-hydroxy-tetrahydrodipicolinate reductase: dapB (G5S35_01865). Alternatively: 2,3,4,5-Tetrahydrodipicolinate + NADP+ + H2O <=> (2S,4S)-4-Hydroxy-2,3,4,5-tetrahydrodipicolinate + NADPH + H+ (R04199, EC 1.17.1.8). Catalysed by 4-hydroxy-tetrahydrodipicolinate reductase: dapB.
5) 2,3,4,5-Tetrahydrodipicolinate <=> N-Succinyl-2-L-amino-6-oxoheptanedioate. Succinyl-CoA + 2,3,4,5-Tetrahydrodipicolinate + H2O <=> CoA + N-Succinyl-2-L-amino-6-oxoheptanedioate (R04365, EC 2.3.1.117). Catalysed by 2,3,4,5-tetrahydropyridine-2,6-dicarboxylate N-succinyltransferase: dapD (G5S35_06440), G5S35_38955.
6) N-Succinyl-2-L-amino-6-oxoheptanedioate <=> N-Succinyl-LL-2,6-diaminoheptanedioate. N-Succinyl-LL-2,6-diaminoheptanedioate + 2-Oxoglutarate <=> N-Succinyl-2-L-amino-6-oxoheptanedioate + L-Glutamate (R04475, EC 2.6.1.17). Catalysed by acetylornithine/N-succinyldiaminopimelate aminotransferase: G5S35_11115; N-succinyldiaminopimelate aminotransferase: G5S35_06445.
7) N-Succinyl-LL-2,6-diaminoheptanedioate <=> LL-2,6-Diaminoheptanedioate. N-Succinyl-LL-2,6-diaminoheptanedioate + H2O <=> Succinate + LL-2,6-Diaminoheptanedioate (R02734, EC 3.5.1.18). Catalysed by succinyl-diaminopimelate desuccinylase: dapE (G5S35_06430), G5S35_22895, G5S35_24260.
8) LL-2,6-Diaminoheptanedioate <=> meso-2,6-Diaminoheptanedioate (R02735, EC 5.1.1.7). Catalysed by diaminopimelate epimerase: dapF (G5S35_00340).
9) meso-2,6-Diaminoheptanedioate <=> L-Lysine. meso-2,6-Diaminoheptanedioate <=> L-Lysine + CO2 (R00451, EC 4.1.1.20). Catalysed by diaminopimelate decarboxylase: lysA (G5S35_13225), G5S35_31190.

Reaction sequence 11
1) Cob(II)yrinate a,c diamide <=> Adenosyl cobyrinate a,c diamide. 2 ATP + 2 Cob(II)yrinate a,c diamide + [Reduced NADPH---hemoprotein reductase] <=> 2 Triphosphate + 2 Adenosyl cobyrinate a,c diamide + [Oxidized NADPH---hemoprotein reductase] (R12184, EC 2.5.1.17). Catalysed by cob(I)alamin adenosyltransferase: G5S35_02275; cob(I)alamin adenosyltransferase: cobO (G5S35_18555).
2) Adenosyl cobyrinate a,c diamide <=> Adenosyl cobyrinate hexaamide. Adenosyl cobyrinate a,c diamide + 4 L-Glutamine + 4 ATP + 4 H2O <=> Adenosyl cobyrinate hexaamide + 4 L-Glutamate + 4 Orthophosphate + 4 ADP (R05225, EC 6.3.5.10). Catalysed by adenosylcobyric acid synthase: G5S35_03530.
3) Adenosyl cobyrinate hexaamide <=> Adenosyl cobinamide. ATP + Adenosyl cobyrinate hexaamide + (R)-1-Aminopropan-2-ol <=> ADP + Orthophosphate + Adenosyl cobinamide (R07302, EC 6.3.1.10). Catalysed by cobalamin biosynthesis protein CobC: G5S35_03515; adenosylcobinamide-phosphate synthase: G5S35_03520, G5S35_10305.
4) Adenosyl cobinamide <=> Adenosyl cobinamide phosphate. Adenosyl cobinamide + ATP <=> Adenosyl cobinamide phosphate + ADP (R05221, EC 2.7.1.156). Catalysed by adenosylcobinamide kinase / adenosylcobinamide-phosphate guanylyltransferase: cobU (G5S35_03525). Alternatively: Adenosyl cobinamide + GTP <=> Adenosyl cobinamide phosphate + GDP (R06558, EC 2.7.1.156). Catalysed by adenosylcobinamide kinase / adenosylcobinamide-phosphate guanylyltransferase: cobU.
  Alternative to steps 3-4: Adenosyl cobyrinate hexaamide <=> Adenosyl cobinamide phosphate. Adenosyl cobyrinate hexaamide + D-1-Aminopropan-2-ol O-phosphate + ATP <=> Adenosyl cobinamide phosphate + ADP + Orthophosphate (R06529, EC 6.3.1.10). Catalysed by cobalamin biosynthesis protein CobC: G5S35_03515; adenosylcobinamide-phosphate synthase: G5S35_03520, G5S35_10305.
5) Adenosyl cobinamide phosphate <=> Adenosine-GDP-cobinamide. Adenosyl cobinamide phosphate + GTP <=> Adenosine-GDP-cobinamide + Diphosphate (R05222, EC 2.7.7.62). Catalysed by adenosylcobinamide kinase / adenosylcobinamide-phosphate guanylyltransferase: cobU.
6) New starting compound: Dimethylbenzimidazole <=> N1-(5-Phospho-alpha-D-ribosyl)-5,6-dimethylbenzimidazole. Nicotinate D-ribonucleotide + Dimethylbenzimidazole <=> Nicotinate + N1-(5-Phospho-alpha-D-ribosyl)-5,6-dimethylbenzimidazole + H+ (R04148, EC 2.4.2.21). Catalysed by nicotinate-nucleotide--dimethylbenzimidazole phosphoribosyltransferase: cobT (G5S35_03495).
7) N1-(5-Phospho-alpha-D-ribosyl)-5,6-dimethylbenzimidazole <=> alpha-Ribazole. N1-(5-Phospho-alpha-D-ribosyl)-5,6-dimethylbenzimidazole + H2O <=> alpha-Ribazole + Orthophosphate (R04594, EC 3.1.3.73). Catalysed by alpha-ribazole phosphatase: cobC (G5S35_03505).
8) Adenosine-GDP-cobinamide + alpha-Ribazole <=> Cobamide coenzyme. Cobamide coenzyme + GMP <=> Adenosine-GDP-cobinamide + alpha-Ribazole (R05223, EC 2.7.8.26). Catalysed by adenosylcobinamide-GDP ribazoletransferase: G5S35_03500.

Reaction sequence 12
1) Oxaloacetate + Propanoyl-CoA <=> 2-Methylcitrate. 2-Methylcitrate + CoA <=> Propanoyl-CoA + Oxaloacetate + H2O (R00931, EC 2.3.3.5). Catalysed by 2-methylcitrate synthase: prpC.
2) 2-Methylcitrate <=> 2-Methyl-trans-aconitate. 2-Methylcitrate <=> 2-Methyl-trans-aconitate + H2O (R11263, EC 4.2.1.117). Catalysed by 2-methylcitrate dehydratase (2-methyl-trans-aconitate forming): acnD (G5S35_18665).
3) 2-Methyl-trans-aconitate <=> (Z)-But-2-ene-1,2,3-tricarboxylate (R11264, EC 5.3.3.-). Catalysed by 2-methylaconitate isomerase: prpF (G5S35_18670).
  Alternative to steps 2-3: 2-Methylcitrate <=> (Z)-But-2-ene-1,2,3-tricarboxylate. 2-Methylcitrate <=> (Z)-But-2-ene-1,2,3-tricarboxylate + H2O (R04424, EC 4.2.1.79). Catalysed by 2-methylcitrate dehydratase: G5S35_21935.
4) (Z)-But-2-ene-1,2,3-tricarboxylate <=> (2S,3R)-3-Hydroxybutane-1,2,3-tricarboxylate. (2S,3R)-3-Hydroxybutane-1,2,3-tricarboxylate <=> (Z)-But-2-ene-1,2,3-tricarboxylate + H2O (R04425, EC 4.2.1.99). Catalysed by aconitate hydratase A / 2-methylisocitrate dehydratase: acnA.
5) (2S,3R)-3-Hydroxybutane-1,2,3-tricarboxylate <=> Succinate. (2S,3R)-3-Hydroxybutane-1,2,3-tricarboxylate <=> Pyruvate + Succinate (R00409, EC 4.1.3.30). Catalysed by isocitrate/methylisocitrate lyase: aceA (G5S35_06340), G5S35_16575; methylisocitrate lyase: prpB (G5S35_18655).
6) Succinate <=> Fumarate. Reaction R02164 (G5S35_21970, G5S35_23990, G5S35_21975, G5S35_23995, sdhC, sdhD), as in step 8 of reaction sequence 3.
7) Fumarate <=> (S)-Malate. Reaction R01082 (G5S35_09450, fumC), as in step 9 of reaction sequence 3.
8) (S)-Malate <=> Oxaloacetate. Reaction R00342 (G5S35_21950), as in step 10 of reaction sequence 3. Alternatively: Reaction R00361 (mqo), as in step 10 of reaction sequence 3.

Reaction sequence 13
1) Oxaloacetate <=> Phosphoenolpyruvate. GTP + Oxaloacetate <=> GDP + Phosphoenolpyruvate + CO2 (R00431, EC 4.1.1.32). Catalysed by phosphoenolpyruvate carboxykinase (GTP): G5S35_00095. Alternatively: ITP + Oxaloacetate <=> IDP + Phosphoenolpyruvate + CO2 (R00726, EC 4.1.1.32). Catalysed by phosphoenolpyruvate carboxykinase (GTP): G5S35_00095.
2) Phosphoenolpyruvate <=> 2-Phospho-D-glycerate. 2-Phospho-D-glycerate <=> Phosphoenolpyruvate + H2O (R00658, EC 4.2.1.11). Catalysed by enolase 1/2/3: eno (G5S35_05950).
3) 2-Phospho-D-glycerate <=> 3-Phospho-D-glycerate (R01518, EC 5.4.2.11). Catalysed by 2,3-bisphosphoglycerate-dependent phosphoglycerate mutase: gpmA (G5S35_01235); 2,3-bisphosphoglycerate-dependent phosphoglycerate mutase: G5S35_02035.
4) 3-Phospho-D-glycerate <=> 3-Phospho-D-glyceroyl phosphate. ATP + 3-Phospho-D-glycerate <=> ADP + 3-Phospho-D-glyceroyl phosphate (R01512, EC 2.7.2.3). Catalysed by phosphoglycerate kinase: G5S35_11870.
5) 3-Phospho-D-glyceroyl phosphate <=> D-Glyceraldehyde 3-phosphate. D-Glyceraldehyde 3-phosphate + Orthophosphate + NAD+ <=> 3-Phospho-D-glyceroyl phosphate + NADH + H+ (R01061, EC 1.2.1.12). Catalysed by glyceraldehyde 3-phosphate dehydrogenase (phosphorylating): gap (G5S35_01850).
6) D-Glyceraldehyde 3-phosphate <=> Glycerone phosphate (R01015, EC 5.3.1.1). Catalysed by triosephosphate isomerase (TIM): G5S35_04815.
7) Glycerone phosphate + D-Glyceraldehyde 3-phosphate <=> D-Fructose 1,6-bisphosphate. D-Fructose 1,6-bisphosphate <=> Glycerone phosphate + D-Glyceraldehyde 3-phosphate (R01068, EC 4.1.2.13). Catalysed by fructose-bisphosphate aldolase, class I: G5S35_15840; fructose-bisphosphate aldolase, class II: G5S35_11855.
8) D-Fructose 1,6-bisphosphate <=> D-Fructose 6-phosphate. D-Fructose 1,6-bisphosphate + H2O <=> D-Fructose 6-phosphate + Orthophosphate (R00762, EC 3.1.3.11). Catalysed by fructose-1,6-bisphosphatase I: G5S35_10645.

Reaction sequence 14
1) Chorismate <=> 4-Hydroxybenzoate. 4-Hydroxybenzoate + Pyruvate <=> Chorismate (R01302, EC 4.1.3.40). Catalysed by chorismate lyase: G5S35_04235.
2) 4-Hydroxybenzoate + all-trans-Polyprenyl diphosphate <=> 4-Hydroxy-3-polyprenylbenzoate. all-trans-Polyprenyl diphosphate + 4-Hydroxybenzoate <=> 4-Hydroxy-3-polyprenylbenzoate + Diphosphate (R05000, EC 2.5.1.39). Catalysed by 4-hydroxybenzoate polyprenyltransferase: ubiA (G5S35_02240).
3) 4-Hydroxy-3-polyprenylbenzoate <=> 2-Polyprenylphenol. 2-Polyprenylphenol + CO2 <=> 4-Hydroxy-3-polyprenylbenzoate (R04985, EC 4.1.1.98). Catalysed by 4-hydroxy-3-polyprenylbenzoate decarboxylase: G5S35_11020; flavin prenyltransferase: G5S35_12870, G5S35_30215, G5S35_35050.
4) 2-Polyprenylphenol <=> 2-Polyprenyl-6-hydroxyphenol. 2-Polyprenylphenol + NADPH + H+ + Oxygen <=> 2-Polyprenyl-6-hydroxyphenol + NADP+ + H2O (R08768, EC 1.14.13.240). Catalysed by 2-polyprenylphenol 6-hydroxylase: G5S35_12810.
5) 2-Polyprenyl-6-hydroxyphenol <=> 2-Polyprenyl-6-methoxyphenol. 2-Polyprenyl-6-hydroxyphenol + S-Adenosyl-L-methionine <=> 2-Polyprenyl-6-methoxyphenol + S-Adenosyl-L-homocysteine (R08769, EC 2.1.1.222). Catalysed by 2-polyprenyl-6-hydroxyphenyl methylase / 3-demethylubiquinone-9 3-methyltransferase: ubiG (G5S35_10500).
6) 2-Polyprenyl-6-methoxyphenol <=> 2-Methoxy-6-all-trans-polyprenyl-1,4-benzoquinol. 2-Polyprenyl-6-methoxyphenol + Oxygen <=> 2-Methoxy-6-all-trans-polyprenyl-1,4-benzoquinol + H2O (R12658, EC 1.14.13.-). Catalysed by 2-octaprenyl-6-methoxyphenol hydroxylase: G5S35_02080.
7) 2-Methoxy-6-all-trans-polyprenyl-1,4-benzoquinol <=> 5-Methoxy-2-methyl-3-(all-trans-polyprenyl)benzene-1,4-diol. S-Adenosyl-L-methionine + 2-Methoxy-6-all-trans-polyprenyl-1,4-benzoquinol <=> S-Adenosyl-L-homocysteine + 5-Methoxy-2-methyl-3-(all-trans-polyprenyl)benzene-1,4-diol (R09737, EC 2.1.1.201). Catalysed by demethylmenaquinone methyltransferase / 2-methoxy-6-polyprenyl-1,4-benzoquinol methylase: ubiE (G5S35_12320), G5S35_29230.
8) 5-Methoxy-2-methyl-3-(all-trans-polyprenyl)benzene-1,4-diol <=> 3-Demethylubiquinol. 5-Methoxy-2-methyl-3-(all-trans-polyprenyl)benzene-1,4-diol + Reduced acceptor + Oxygen <=> 3-Demethylubiquinol + Acceptor + H2O (R12067, EC 1.14.99.60). Catalysed by 3-demethoxyubiquinol 3-hydroxylase: coq7 (G5S35_12665).
9) 3-Demethylubiquinol <=> Ubiquinol. S-Adenosyl-L-methionine + 3-Demethylubiquinol <=> S-Adenosyl-L-homocysteine + Ubiquinol (R12657, EC 2.1.1.64). Catalysed by 2-polyprenyl-6-hydroxyphenyl methylase / 3-demethylubiquinone-9 3-methyltransferase: ubiG.

Reaction sequence 15
1) ADP <=> dADP. dADP + Thioredoxin disulfide + H2O <=> Thioredoxin + ADP (R02017, EC 1.17.4.1). Catalysed by ribonucleoside-diphosphate reductase alpha chain: G5S35_12440, G5S35_18705; ribonucleoside-diphosphate reductase beta chain: G5S35_12435.
2) dADP <=> dATP. ATP + dADP <=> ADP + dATP (R01137, EC 2.7.4.6). Catalysed by nucleoside-diphosphate kinase: ndk (G5S35_06030).
3) New starting compound: GDP <=> dGDP. dGDP + Thioredoxin disulfide + H2O <=> GDP + Thioredoxin (R02019, EC 1.17.4.1). Catalysed by ribonucleoside-diphosphate reductase alpha chain: G5S35_12440, G5S35_18705; ribonucleoside-diphosphate reductase beta chain: G5S35_12435.
4) dGDP <=> dGTP. ATP + dGDP <=> ADP + dGTP (R01857, EC 2.7.4.6). Catalysed by nucleoside-diphosphate kinase: ndk.
5) New starting compound: CDP <=> dCDP. dCDP + Thioredoxin disulfide + H2O <=> Thioredoxin + CDP (R02024, EC 1.17.4.1). Catalysed by ribonucleoside-diphosphate reductase alpha chain: G5S35_12440, G5S35_18705; ribonucleoside-diphosphate reductase beta chain: G5S35_12435.
6) dCDP <=> dCTP. ATP + dCDP <=> ADP + dCTP (R02326, EC 2.7.4.6). Catalysed by nucleoside-diphosphate kinase: ndk.
7) New starting compound: UDP <=> dUDP. dUDP + Thioredoxin disulfide + H2O <=> Thioredoxin + UDP (R02018, EC 1.17.4.1). Catalysed by ribonucleoside-diphosphate reductase alpha chain: G5S35_12440, G5S35_18705; ribonucleoside-diphosphate reductase beta chain: G5S35_12435.
8) dUDP <=> dUTP. ATP + dUDP <=> ADP + dUTP (R02331, EC 2.7.4.6). Catalysed by nucleoside-diphosphate kinase: ndk.

Reaction sequence 16
1) Benzoate <=> (1R,6S)-1,6-Dihydroxycyclohexa-2,4-diene-1-carboxylate. Benzoate + NADH + H+ + Oxygen <=> (1R,6S)-1,6-Dihydroxycyclohexa-2,4-diene-1-carboxylate + NAD+ (R05621, EC 1.14.12.10). Catalysed by benzoate/toluate 1,2-dioxygenase subunit alpha: G5S35_36195; benzoate/toluate 1,2-dioxygenase subunit beta: benB (G5S35_36190); benzoate/toluate 1,2-dioxygenase reductase component: G5S35_36185.
2) (1R,6S)-1,6-Dihydroxycyclohexa-2,4-diene-1-carboxylate <=> Catechol. (1R,6S)-1,6-Dihydroxycyclohexa-2,4-diene-1-carboxylate + NAD+ <=> Catechol + NADH + CO2 + H+ (R00813, EC 1.3.1.25). Catalysed by dihydroxycyclohexadiene carboxylate dehydrogenase: G5S35_36180.
3) New starting compound: Toluate <=> cis-1,2-Dihydroxy-4-methylcyclohexa-3,5-diene-1-carboxylate. Toluate + Oxygen + NADH + H+ <=> cis-1,2-Dihydroxy-4-methylcyclohexa-3,5-diene-1-carboxylate + NAD+ (R05290, EC 1.14.12.-). Catalysed by benzoate/toluate 1,2-dioxygenase subunit alpha: G5S35_36195; benzoate/toluate 1,2-dioxygenase subunit beta: benB; benzoate/toluate 1,2-dioxygenase reductase component: G5S35_36185.
4) cis-1,2-Dihydroxy-4-methylcyclohexa-3,5-diene-1-carboxylate <=> 4-Methylcatechol. cis-1,2-Dihydroxy-4-methylcyclohexa-3,5-diene-1-carboxylate + NAD+ <=> 4-Methylcatechol + CO2 + NADH + H+ (R05292, EC 1.3.1.67). Catalysed by dihydroxycyclohexadiene carboxylate dehydrogenase: G5S35_36180.
5) New starting compound: o-Toluate <=> 1,2-Dihydroxy-6-methylcyclohexa-3,5-dienecarboxylate. o-Toluate + Oxygen + NADH + H+ <=> 1,2-Dihydroxy-6-methylcyclohexa-3,5-dienecarboxylate + NAD+ (R05428, EC 1.14.12.-). Catalysed by benzoate/toluate 1,2-dioxygenase subunit alpha: G5S35_36195; benzoate/toluate 1,2-dioxygenase subunit beta: benB; benzoate/toluate 1,2-dioxygenase reductase component: G5S35_36185.
6) 1,2-Dihydroxy-6-methylcyclohexa-3,5-dienecarboxylate <=> 2,3-Dihydroxytoluene. 1,2-Dihydroxy-6-methylcyclohexa-3,5-dienecarboxylate + NAD+ <=> 2,3-Dihydroxytoluene + NADH + CO2 + H+ (R05314, EC 1.3.1.68). Catalysed by dihydroxycyclohexadiene carboxylate dehydrogenase: G5S35_36180.
7) New starting compound: m-Methylbenzoate <=> 1,6-Dihydroxy-5-methylcyclohexa-2,4-dienecarboxylate. m-Methylbenzoate + NADH + Oxygen + H+ <=> 1,6-Dihydroxy-5-methylcyclohexa-2,4-dienecarboxylate + NAD+ (R05665, EC 1.14.12.-). Catalysed by benzoate/toluate 1,2-dioxygenase subunit alpha: G5S35_36195; benzoate/toluate 1,2-dioxygenase subunit beta: benB; benzoate/toluate 1,2-dioxygenase reductase component: G5S35_36185.
8) 1,6-Dihydroxy-5-methylcyclohexa-2,4-dienecarboxylate <=> 2,3-Dihydroxytoluene. 1,6-Dihydroxy-5-methylcyclohexa-2,4-dienecarboxylate + NAD+ <=> 2,3-Dihydroxytoluene + CO2 + NADH + H+ (R05309, EC 1.3.1.-). Catalysed by dihydroxycyclohexadiene carboxylate dehydrogenase: G5S35_36180.

Reaction sequence 17
1) Chorismate <=> 4-Hydroxybenzoate. Reaction R01302 (G5S35_04235), as in step 1 of reaction sequence 14.
2) 4-Hydroxybenzoate + all-trans-Polyprenyl diphosphate <=> 4-Hydroxy-3-polyprenylbenzoate. Reaction R05000 (ubiA), as in step 2 of reaction sequence 14.
3) 4-Hydroxy-3-polyprenylbenzoate <=> 2-Polyprenylphenol. Reaction R04985 (G5S35_11020, G5S35_12870, G5S35_30215, G5S35_35050), as in step 3 of reaction sequence 14.
4) 2-Polyprenylphenol <=> 2-Polyprenyl-6-hydroxyphenol. 2-Polyprenylphenol + Prephenate + Acceptor <=> 2-Polyprenyl-6-hydroxyphenol + Phenylpyruvate + CO2 + Reduced acceptor (R13439, EC 1.97.1.15). Catalysed by 2-(all-trans-polyprenyl)phenol 6-hydroxylase (prephenate) UbiU: G5S35_21835; 2-(all-trans-polyprenyl)phenol 6-hydroxylase (prephenate) UbiV: G5S35_21830.
5) 2-Polyprenyl-6-hydroxyphenol <=> 2-Polyprenyl-6-methoxyphenol. Reaction R08769 (ubiG), as in step 5 of reaction sequence 14.
6) 2-Polyprenyl-6-methoxyphenol <=> 2-Methoxy-6-all-trans-polyprenyl-1,4-benzoquinol. 2-Polyprenyl-6-methoxyphenol + Prephenate + Acceptor <=> 2-Methoxy-6-all-trans-polyprenyl-1,4-benzoquinol + Phenylpyruvate + CO2 + Reduced acceptor (R13440, EC 1.97.1.15). Catalysed by 2-(all-trans-polyprenyl)phenol 6-hydroxylase (prephenate) UbiU: G5S35_21835; 2-(all-trans-polyprenyl)phenol 6-hydroxylase (prephenate) UbiV: G5S35_21830.
7) 2-Methoxy-6-all-trans-polyprenyl-1,4-benzoquinol <=> 5-Methoxy-2-methyl-3-(all-trans-polyprenyl)benzene-1,4-diol. Reaction R09737 (ubiE, G5S35_29230), as in step 7 of reaction sequence 14.
8) 5-Methoxy-2-methyl-3-(all-trans-polyprenyl)benzene-1,4-diol <=> 3-Demethylubiquinol. 5-Methoxy-2-methyl-3-(all-trans-polyprenyl)benzene-1,4-diol + Prephenate + Acceptor <=> 3-Demethylubiquinol + Phenylpyruvate + CO2 + Reduced acceptor (R13441, EC 1.97.1.15). Catalysed by 2-(all-trans-polyprenyl)phenol 6-hydroxylase (prephenate) UbiU: G5S35_21835; 2-(all-trans-polyprenyl)phenol 6-hydroxylase (prephenate) UbiV: G5S35_21830.
9) 3-Demethylubiquinol <=> Ubiquinol. Reaction R12657 (ubiG), as in step 9 of reaction sequence 14.

Reaction sequence 18
1) GTP <=> Formamidopyrimidine nucleoside triphosphate. Reaction R00428 (folE, G5S35_22550), as in step 1 of reaction sequence 4.
2) Formamidopyrimidine nucleoside triphosphate <=> 2,5-Diaminopyrimidine nucleoside triphosphate. Reaction R05046 (folE, G5S35_22550), as in step 2 of reaction sequence 4.
3) 2,5-Diaminopyrimidine nucleoside triphosphate <=> 2,5-Diamino-6-(5'-triphosphoryl-3',4'-trihydroxy-2'-oxopentyl)-amino-4-oxopyrimidine. Reaction R05048 (folE, G5S35_22550), as in step 3 of reaction sequence 4.
4) 2,5-Diamino-6-(5'-triphosphoryl-3',4'-trihydroxy-2'-oxopentyl)-amino-4-oxopyrimidine <=> 7,8-Dihydroneopterin 3'-triphosphate. Reaction R04639 (folE, G5S35_22550), as in step 4 of reaction sequence 4.
5) 7,8-Dihydroneopterin 3'-triphosphate <=> 6-Carboxy-5,6,7,8-tetrahydropterin. 7,8-Dihydroneopterin 3'-triphosphate + H2O <=> 6-Carboxy-5,6,7,8-tetrahydropterin + Acetaldehyde + Triphosphate (R09959, EC 4.1.2.50). Catalysed by 6-pyruvoyltetrahydropterin/6-carboxytetrahydropterin synthase: queD (G5S35_00180).
6) 6-Carboxy-5,6,7,8-tetrahydropterin <=> 7-Carboxy-7-carbaguanine. 6-Carboxy-5,6,7,8-tetrahydropterin <=> 7-Carboxy-7-carbaguanine + Ammonia (R10002, EC 4.3.99.3). Catalysed by 7-carboxy-7-deazaguanine synthase: queE (G5S35_00175).
7) 7-Carboxy-7-carbaguanine <=> 7-Cyano-7-carbaguanine. 2 ATP + Ammonia + 7-Carboxy-7-carbaguanine <=> 2 AMP + 2 Diphosphate + 7-Cyano-7-carbaguanine (R09978, EC 6.3.4.20). Catalysed by 7-cyano-7-deazaguanine synthase: queC (G5S35_00170).
8) 7-Cyano-7-carbaguanine <=> 7-Aminomethyl-7-carbaguanine. 7-Aminomethyl-7-carbaguanine + 2 NADP+ <=> 7-Cyano-7-carbaguanine + 2 NADPH + 2 H+ (R07605, EC 1.7.1.13). Catalysed by 7-cyano-7-deazaguanine reductase: queF (G5S35_12350).

Reaction sequence 19
1) Phosphoenolpyruvate + D-Erythrose 4-phosphate <=> 2-Dehydro-3-deoxy-D-arabino-heptonate 7-phosphate. Phosphoenolpyruvate + D-Erythrose 4-phosphate + H2O <=> 2-Dehydro-3-deoxy-D-arabino-heptonate 7-phosphate + Orthophosphate (R01826, EC 2.5.1.54). Catalysed by 3-deoxy-7-phosphoheptulonate synthase: aroG (G5S35_02395), G5S35_15055.
2) 2-Dehydro-3-deoxy-D-arabino-heptonate 7-phosphate <=> 3-Dehydroquinate. 2-Dehydro-3-deoxy-D-arabino-heptonate 7-phosphate <=> 3-Dehydroquinate + Orthophosphate (R03083, EC 4.2.3.4). Catalysed by 3-dehydroquinate synthase: aroB (G5S35_13180).
3) 3-Dehydroquinate <=> 3-Dehydroshikimate. 3-Dehydroquinate <=> 3-Dehydroshikimate + H2O (R03084, EC 4.2.1.10). Catalysed by 3-dehydroquinate dehydratase I: G5S35_36055; 3-dehydroquinate dehydratase II: aroQ (G5S35_12390), aroQ (G5S35_31770), aroQ (G5S35_36575).
4) 3-Dehydroshikimate <=> Shikimate. Shikimate + NADP+ <=> 3-Dehydroshikimate + NADPH + H+ (R02413, EC 1.1.1.25). Catalysed by shikimate dehydrogenase: aroE (G5S35_12360), aroE (G5S35_31775).

Name of this pathway: Metabolic pathways - Paraburkholderia tropica
KEGG pathway ptro01100
